Path2Models BMID000000141531: Biosynthesis of unsaturated fatty acids
Organism: Methylotenera sp. (strain 301)
10 reactions and 13 genes.
The model assigns no subsystems; reactions are grouped by the KEGG pathway of their KEGG reaction, so a group may be only a fragment of its pathway. Arrows are two-way because the pipeline did not curate directions.

1. R07765 (MNXR1839_i), EC 1.3.1.93
   H(+) + NADH(2-) + (2E)-Octadecenoyl-[acp] ⇌ Octadecanoyl-[acyl-carrier protein] + NAD(+)  (intracellular)
   Genes: M301_1528
   KEGG R07765

2. Acyl-[acyl-carrier-protein],hydrogen-donor:oxygen oxidoreductase (MNXR59480_i), EC 1.14.19.2
   Oleoyl-[acyl-carrier protein] + 2 H2O + an oxidized electron acceptor ⇌ Octadecanoyl-[acyl-carrier protein] + AH2 + dioxygen  (intracellular)
   Genes: M301_1474
   KEGG R03370

3. steroyl-CoA,hydrogen-donor:oxygen oxidoreductase (MNXR14994_i), EC 1.14.19.1
   2 H(+) + 2 ferrocytochrome b5 + stearoyl-CoA(4-) + dioxygen ⇌ 2 ferricytochrome b5 + 2 H2O + oleoyl-CoA(4-)  (intracellular)
   Genes: M301_1474 or MetaCyc_GHRP_1513_MONOMER
   KEGG R02222

4. Oleoyl-CoA hydrolase (MNXR1991_i), EC 3.1.2.-, 3.1.2.2, 3.1.2.20
   H2O + oleoyl-CoA(4-) ⇌ H(+) + CoA + oleate  (intracellular)
   Genes: M301_1629
   KEGG R08176

5. R07764 (MNXR148_i), EC 4.2.1.134
   H2O + (2E)-Octadecenoyl-[acp] ⇌ 3-Hydroxyoctadecanoyl-[acp]  (intracellular)
   Genes: M301_1323
   KEGG R07764

6. R07763 (MNXR192_i), EC 1.1.1.100
   H(+) + 3-Oxostearoyl-[acp] + NADPH ⇌ 3-Hydroxyoctadecanoyl-[acp] + NADP(+)  (intracellular)
   Genes: M301_0671 or M301_1337 or M301_2323
   KEGG R07763

7. R07759 (MNXR60504_i), EC 1.1.1.-, 1.1.1.211, 1.1.1.330
   H(+) + 3-oxooctadecanoyl-CoA(4-) + NADPH ⇌ 3-hydroxyoctadecanoyl-CoA(4-) + NADP(+)  (intracellular)
   Genes: M301_0671 or M301_1337 or M301_2323
   KEGG R07759

8. R07762 (MNXR36453_i), EC 2.3.1.179, 2.3.1.199, 2.3.1.41
   CO(2) + 3-Oxostearoyl-[acp] + holo-[acyl-carrier protein] ⇌ carboxyacetyl-[acyl-carrier protein] + palmitoyl-[acyl-carrier protein]  (intracellular)
   Genes: M301_1339 or M301_1782 or M301_2062 or M301_1095 or M301_2320
   KEGG R07762

9. Stearoyl-CoA hydrolase (MNXR1990_i), EC 3.1.2.2, 3.1.2.20
   H2O + stearoyl-CoA(4-) ⇌ H(+) + CoA + stearate  (intracellular)
   Genes: M301_1629
   KEGG R08174

10. Palmitoyl-CoA hydrolase (MNXR1988_i), EC 3.1.2.2, 3.1.2.22
   H2O + palmitoyl-CoA ⇌ H(+) + palmitate + CoA  (intracellular)
   Genes: M301_1629
   KEGG R01274